One subsystem of AGORA2 Enterococcus faecalis TX0860, a genome-scale metabolic model of Enterococcus faecalis TX0860, version 2.01: 5 reactions and 8 genes.

reaction | equation | compartment | EC | gene rule | PMID
Cystathionine Gamma-Lyase | H2O + selenomethionine ⇌ 2-Oxobutanoate + Methaneselenol + Ammonium | cytosol | 4.4.1.1 | 749512.3.1734.peg | -
Se-Adenosylselenohomocysteine Hydrolase | H2O + Se-Adenosylselenohomocysteine → Adenosine + Selenohomocysteine | cytosol | 3.3.1.1 | WP_002358986.1 or HMPREF9515_RS16350 | -
Selanocystathionine Beta-Synthase | Selenohomocysteine + L-serine → H2O + Selenocystathionine | cytosol | 4.2.1.22 | HMPREF9515_RS12705 | -
Selenophosphate Synthase | ATP + H2O + Selenide → AMP + phosphate + Selenophosphate | cytosol | 2.7.9.3 | HMPREF9515_RS17890 | -
selenocysteine synthase | Selenophosphate + L-Seryl-tRNA(Sec) → H+ + phosphate + L-Selenocysteinyl-tRNA(Sec) | cytosol | 2.9.1.1 | HMPREF9515_RS17655 or WP_002360211.1 or WP_002384145.1 | -

Genes: 749512.3.1734.peg, WP_002358986.1, HMPREF9515_RS16350, HMPREF9515_RS17655, WP_002360211.1, WP_002384145.1, HMPREF9515_RS12705, HMPREF9515_RS17890

Subsystem: Selenoamino acid metabolism